Path2Models BMID000000141707: Terpenoid backbone biosynthesis
Organism: Psychrobacter arcticus (strain DSM 17307 / 273-4)
16 reactions and 24 genes.
The model assigns no subsystems; reactions are grouped by the KEGG pathway of their KEGG reaction, so a group may be only a fragment of its pathway. Arrows are two-way because the pipeline did not curate directions.

- CoA + acetoacetyl-CoA(4-) <-> 2 acetyl-CoA(4-) in the intracellular. Acetyl-CoA:acetyl-CoA C-acetyltransferase (EC 2.3.1.16, 2.3.1.9), encoded by Psyc_0252 or Psyc_1169 or Psyc_1310 or Psyc_1398. KEGG R00238.
- H(+) + pyruvate + D-glyceraldehyde 3-phosphate <-> CO(2) + 1-deoxy-D-xylulose 5-phosphate(2-) in the intracellular. 1-Deoxy-D-xylulose-5-phosphate pyruvate-lyase (carboxylating) (EC 2.2.1.7), encoded by Psyc_0221 or MetaCyc_GI3A_227_MONOMER. KEGG R05636.
- H(+) + NADPH + 1-deoxy-D-xylulose 5-phosphate(2-) <-> 2-C-methyl-D-erythritol 4-phosphate(2-) + NADP(+) in the intracellular. 1-Deoxy-D-xylulose-5-phosphate isomeroreductase (EC 1.1.1.267), encoded by Psyc_1531 or MetaCyc_GI3A_1567_MONOMER. KEGG R05688.
- H(+) + diphosphate(3-) + 4-CDP-2-C-methyl-D-erythritol(2-) <-> H(+) + 2-C-methyl-D-erythritol 4-phosphate(2-) + CTP(3-) in the intracellular. CTP: 2-C-Methyl-D-erythritol 4-phosphate cytidylyltransferase (EC 2.7.7.60), encoded by Psyc_1634 or MetaCyc_GI3A_1677_MONOMER. KEGG R05633.
- Dimethylallyl diphosphate + H2O + NADP(+) <-> H(+) + NADPH + 1-hydroxy-2-methyl-2-(E)-butenyl 4-diphosphate in the intracellular. dimethyallyl diphosphate:NADP+ oxidoreductase (EC 1.17.1.2), encoded by Psyc_1722 or MetaCyc_GI3A_1765_MONOMER. KEGG R07219.
- H(+) + 2-C-methyl-D-erythritol 2,4-cyclic diphosphate(2-) + 2 reduced ferredoxin <-> 2 oxidized ferredoxin + H2O + 1-hydroxy-2-methyl-2-(E)-butenyl 4-diphosphate in the intracellular. (E)-4-hydroxy-3-methylbut-2-en-1-yl-diphosphate:oxidized ferredoxin oxidoreductase (hydrating) (EC 1.17.7.1), encoded by Psyc_0682 or MetaCyc_GI3A_706_MONOMER. KEGG R08689.
- Dimethylallyl diphosphate + H2O + NAD(+) <-> H(+) + NADH(2-) + 1-hydroxy-2-methyl-2-(E)-butenyl 4-diphosphate in the intracellular. R08210 (EC 1.17.1.2), encoded by Psyc_1722. KEGG R08210.
- H2O + NADP(+) + Isopentenyl diphosphate <-> H(+) + NADPH + 1-hydroxy-2-methyl-2-(E)-butenyl 4-diphosphate in the intracellular. isopentenyl-diphosphate:NAD(P)+ oxidoreductase (EC 1.17.1.2), encoded by Psyc_1722 or MetaCyc_GI3A_1765_MONOMER. KEGG R05884.
- H2O + NAD(+) + Isopentenyl diphosphate <-> H(+) + NADH(2-) + 1-hydroxy-2-methyl-2-(E)-butenyl 4-diphosphate in the intracellular. isopentenyl-diphosphate:NAD+ oxidoreductase (EC 1.17.1.2), encoded by Psyc_1722. KEGG R08209.
- H(+) + 4-CDP-2-C-methyl-D-erythritol 2-phosphate + ADP <-> 4-CDP-2-C-methyl-D-erythritol(2-) + ATP in the intracellular. ATP:4-(Cytidine 5'-diphospho)-2-C-methyl-D-erythritol 2-phosphotransferase (EC 2.7.1.148), encoded by Psyc_0173 or MetaCyc_GI3A_179_MONOMER. KEGG R05634.
- 4-CDP-2-C-methyl-D-erythritol 2-phosphate <-> 2-C-methyl-D-erythritol 2,4-cyclic diphosphate(2-) + CMP in the intracellular. 2-Phospho-4-(cytidine 5'-diphospho)-2-C-methyl-D-erythritol CMP-lyase (cyclizing) (EC 4.6.1.12), encoded by Psyc_1243 or MetaCyc_GI3A_1275_MONOMER. KEGG R05637.
- Dimethylallyl diphosphate <-> Isopentenyl diphosphate in the intracellular. Isopentenyl-diphosphate delta3-delta2-isomerase (EC 5.3.3.2), no gene assigned. KEGG R01123.
- Dimethylallyl diphosphate + Isopentenyl diphosphate <-> Geranyl diphosphate + diphosphate(3-) in the intracellular. GPPSYN-RXN (EC 2.5.1.1, 2.5.1.10, 2.5.1.29), encoded by Psyc_1935. KEGG R01658.
- Geranyl diphosphate + Isopentenyl diphosphate <-> diphosphate(3-) + Farnesyl diphosphate in the intracellular. Geranyl-diphosphate:isopentenyl-diphosphate geranyltrans-transferase (EC 2.5.1.1, 2.5.1.10, 2.5.1.29), encoded by Psyc_1935 or MetaCyc_GI3A_1980_MONOMER. KEGG R02003.
- Farnesyl diphosphate + 8 Isopentenyl diphosphate <-> 8 diphosphate(3-) + Undecaprenyl diphosphate in the intracellular. (2E,6E)-farnesyl-diphosphate:isopentenyl-diphosphate cistransferase (adding 8 isopentenyl units) (EC 2.5.1.31), encoded by Psyc_1533 or MetaCyc_GI3A_1569_MONOMER. KEGG R06447.
- Farnesyl diphosphate + 5 Isopentenyl diphosphate <-> 5 diphosphate(3-) + all-trans-Octaprenyl diphosphate in the intracellular. (2E,6E)-farnesyl-diphosphate:isopentenyl-diphosphate farnesyltranstransferase (adding 5 isopentenyl units) (EC 2.5.1.90), encoded by Psyc_1574 or MetaCyc_GI3A_1613_MONOMER. KEGG R09248.